A KEGG organism pathway
Organism: Pseudodesulfovibrio portus (Prokaryotes > Bacteria > Thermodesulfobacteriota > Pseudodesulfovibrio) (part 2 of 2)
The steps and any description are KEGG's general ones. This genome's genes are matched to them by orthology.

[Further reactions]
- S-Farnesyl protein <=> Protein C-terminal S-farnesyl-L-cysteine. S-Farnesyl protein + H2O <=> Protein C-terminal S-farnesyl-L-cysteine + Peptide (R09845, EC 3.4.24.84). Catalysed by STE24 endopeptidase: JCM14722_26500.
- Acyl-carrier protein + Malonyl-CoA <=> Malonyl-[acyl-carrier protein]. Malonyl-CoA + Acyl-carrier protein <=> CoA + Malonyl-[acyl-carrier protein] (R01626, EC 2.3.1.39). Catalysed by [acyl-carrier-protein] S-malonyltransferase: fabD (JCM14722_20750).
- Acetyl-CoA <=> Malonyl-CoA. ATP + Acetyl-CoA + HCO3- <=> ADP + Orthophosphate + Malonyl-CoA (R00742, EC 6.4.1.2). Catalysed by acetyl-CoA carboxylase carboxyl transferase subunit alpha: JCM14722_03220, JCM14722_31100.
- Acetate <=> Acetyl-CoA. ATP + Acetate + CoA <=> AMP + Diphosphate + Acetyl-CoA (R00235, EC 6.2.1.1). Catalysed by acetyl-CoA synthetase: acsA (JCM14722_20820), acs (JCM14722_20980), JCM14722_21490.
- Malonyl-CoA <=> Dodecanoyl-[acyl-carrier protein]. Malonyl-CoA + Acetyl-CoA <=> Dodecanoyl-[acyl-carrier protein] (R11671). Catalysed by 3-oxoacyl-[acyl-carrier protein] reductase: fabG (JCM14722_12560); [acyl-carrier-protein] S-malonyltransferase: fabD.
- L-Aspartate <=> Oxaloacetate. L-Aspartate + 2-Oxoglutarate <=> Oxaloacetate + L-Glutamate (R00355, EC 2.6.1.1). Catalysed by aspartate aminotransferase: aspB; aspartate aminotransferase: JCM14722_13380.
- Pyruvate <=> Phosphoenolpyruvate. ATP + Pyruvate + H2O <=> AMP + Phosphoenolpyruvate + Orthophosphate (R00199, EC 2.7.9.2). Catalysed by pyruvate, water dikinase: JCM14722_01680, JCM14722_09890, JCM14722_23790, JCM14722_25040.
- Pyruvate <=> Phosphoenolpyruvate. ATP + Pyruvate <=> ADP + Phosphoenolpyruvate (R00200, EC 2.7.1.40). Catalysed by pyruvate kinase: pyk (JCM14722_12330).
- Pyruvate <=> Acetyl-CoA. Pyruvate + CoA + NAD+ <=> Acetyl-CoA + CO2 + NADH + H+ (R00209, EC 1.2.1.104). Catalysed by dihydrolipoyl dehydrogenase: lpdA.
- Pyruvate <=> Acetyl-CoA. 2 Reduced ferredoxin + Acetyl-CoA + CO2 + 2 H+ <=> 2 Oxidized ferredoxin + Pyruvate + CoA (R01196, EC 1.2.7.1, 1.2.7.11). Catalysed by 2-oxoglutarate/2-oxoacid ferredoxin oxidoreductase subunit alpha: porA (JCM14722_03260), JCM14722_18140, JCM14722_31010; 2-oxoglutarate/2-oxoacid ferredoxin oxidoreductase subunit beta: porB (JCM14722_03250), JCM14722_18150, JCM14722_31020; pyruvate-ferredoxin/flavodoxin oxidoreductase: poR_1 (JCM14722_03880), poR_2 (JCM14722_07450), poR_3 (JCM14722_09230).
- 4-Coumarate <=> 4-Hydroxystyrene. 4-Coumarate <=> 4-Hydroxystyrene + CO2 (R02952, EC 4.1.1.102). Catalysed by flavin prenyltransferase: ubiX.
- Sinapyl alcohol <=> Syringyl lignin (R03919, EC 1.11.1.21). Catalysed by catalase-peroxidase: katG (JCM14722_23050).
- L-Tyrosine <=> 3-(4-Hydroxyphenyl)pyruvate. L-Tyrosine + 2-Oxoglutarate <=> 3-(4-Hydroxyphenyl)pyruvate + L-Glutamate (R00734, EC 2.6.1.1, 2.6.1.9). Catalysed by aspartate aminotransferase: aspB; histidinol-phosphate aminotransferase: hisC; aspartate aminotransferase: JCM14722_13380.
- Coniferyl alcohol <=> Guaiacyl lignin (R02596, EC 1.11.1.21). Catalysed by catalase-peroxidase: katG.
- 4-Coumaryl alcohol <=> p-Hydroxyphenyl lignin (R04007, EC 1.11.1.21). Catalysed by catalase-peroxidase: katG.
- Dimethylallyl diphosphate <=> tRNA containing 6-isopentenyladenosine. Dimethylallyl diphosphate + tRNA adenine <=> Diphosphate + tRNA containing 6-isopentenyladenosine (R01122, EC 2.5.1.75). Catalysed by tRNA dimethylallyltransferase: miaA (JCM14722_00600).
- Dimethylallyl diphosphate <=> 1-Hydroxy-2-methyl-2-butenyl 4-diphosphate. Dimethylallyl diphosphate + 2 Oxidized ferredoxin + H2O <=> 1-Hydroxy-2-methyl-2-butenyl 4-diphosphate + 2 Reduced ferredoxin + 2 H+ (R08210, EC 1.17.7.4). Catalysed by 4-hydroxy-3-methylbut-2-en-1-yl diphosphate reductase: ispH.
- Chorismate <=> 3-[(1-Carboxyvinyl)oxy]benzoate. Chorismate <=> 3-[(1-Carboxyvinyl)oxy]benzoate + H2O (R10666, EC 4.2.1.151). Catalysed by chorismate dehydratase: mqnA (JCM14722_28640).
- 3-[(1-Carboxyvinyl)oxy]benzoate <=> 6-Amino-6-deoxyfutalosine. S-Adenosyl-L-methionine + 3-[(1-Carboxyvinyl)oxy]benzoate + H2O <=> 6-Amino-6-deoxyfutalosine + L-Methionine + HCO3- (R10667, EC 2.5.1.120). Catalysed by aminodeoxyfutalosine synthase: mqnE (JCM14722_28660).
- Dehypoxanthine futalosine <=> Cyclic dehypoxanthine futalosine. Dehypoxanthine futalosine + S-Adenosyl-L-methionine <=> Cyclic dehypoxanthine futalosine + 5'-Deoxyadenosine + L-Methionine (R08588, EC 1.21.98.1). Catalysed by cyclic dehypoxanthinyl futalosine synthase: mqnC (JCM14722_28650).
- Cyclic dehypoxanthine futalosine <=> 1,4-Dihydroxy-6-naphthoate. Cyclic dehypoxanthine futalosine <=> 1,4-Dihydroxy-6-naphthoate + Glycerone (R08589, EC 4.1.99.29). Catalysed by 5,8-dihydroxy-2-naphthoate synthase: mqnD (JCM14722_28680).
- 6-Amino-6-deoxyfutalosine <=> Futalosine. 6-Amino-6-deoxyfutalosine + H2O <=> Futalosine + Ammonia (R10695, EC 3.5.4.40). Catalysed by aminodeoxyfutalosine deaminase: JCM14722_22640.
- Futalosine <=> Dehypoxanthine futalosine. Futalosine + H2O <=> Dehypoxanthine futalosine + Hypoxanthine (R08587, EC 3.2.2.26). Catalysed by futalosine hydrolase: mqnB (JCM14722_13700).
- 2-Oxoglutarate <=> Succinyl-CoA. 2 Reduced ferredoxin + Succinyl-CoA + CO2 + 2 H+ <=> 2 Oxidized ferredoxin + 2-Oxoglutarate + CoA (R01197, EC 1.2.7.11, 1.2.7.3). Catalysed by 2-oxoglutarate/2-oxoacid ferredoxin oxidoreductase subunit alpha: porA, JCM14722_18140, JCM14722_31010; 2-oxoglutarate/2-oxoacid ferredoxin oxidoreductase subunit beta: porB, JCM14722_18150, JCM14722_31020; 2-oxoglutarate ferredoxin oxidoreductase subunit delta: JCM14722_18130, JCM14722_31000; 2-oxoglutarate ferredoxin oxidoreductase subunit gamma: JCM14722_18160, JCM14722_31030.
- 2-Oxoglutarate <=> Succinyl-CoA. 2-Oxoglutarate + CoA + NAD+ <=> Succinyl-CoA + CO2 + NADH + H+ (R08549, EC 1.2.1.105). Catalysed by dihydrolipoyl dehydrogenase: lpdA.
- L-Glutamate <=> 2-Oxoglutarate. 2 L-Glutamate + NADP+ <=> L-Glutamine + 2-Oxoglutarate + NADPH + H+ (R00114, EC 1.4.1.13). Catalysed by glutamate synthase (NADPH) large chain: JCM14722_05110; glutamate synthase (NADPH) small chain: gltA_2 (JCM14722_20440).
- L-Glutamate <=> L-Glutamyl 5-phosphate. ATP + L-Glutamate <=> ADP + L-Glutamyl 5-phosphate (R00239, EC 2.7.2.11). Catalysed by glutamate 5-kinase: proB (JCM14722_10910).
- L-Glutamate <=> N-Acetyl-L-glutamate. Acetyl-CoA + L-Glutamate <=> CoA + N-Acetyl-L-glutamate (R00259, EC 2.3.1.1). Catalysed by amino-acid N-acetyltransferase: JCM14722_19610; glutamate N-acetyltransferase / amino-acid N-acetyltransferase: argJ (JCM14722_14650).
- N-Acetyl-L-glutamate <=> N-Acetyl-L-glutamate 5-phosphate. ATP + N-Acetyl-L-glutamate <=> ADP + N-Acetyl-L-glutamate 5-phosphate (R02649, EC 2.7.2.8). Catalysed by acetylglutamate kinase: argB (JCM14722_10990).
- 3-Phospho-D-glycerate <=> 3-Phospho-D-glyceroyl phosphate. ATP + 3-Phospho-D-glycerate <=> ADP + 3-Phospho-D-glyceroyl phosphate (R01512, EC 2.7.2.3). Catalysed by phosphoglycerate kinase: pgk (JCM14722_01950).
- 3-Phospho-D-glycerate <=> 3-Phosphonooxypyruvate. 3-Phospho-D-glycerate + NAD+ <=> 3-Phosphonooxypyruvate + NADH + H+ (R01513, EC 1.1.1.95). Catalysed by D-3-phosphoglycerate dehydrogenase / 2-oxoglutarate reductase: JCM14722_08510.
- L-Serine <=> Pyruvate. L-Serine <=> Pyruvate + Ammonia (R00220, EC 4.3.1.17). Catalysed by L-serine dehydratase: JCM14722_31220.
- L-Serine <=> O-Phospho-L-serine. O-Phospho-L-serine + H2O <=> L-Serine + Orthophosphate (R00582, EC 3.1.3.3). Catalysed by phosphoserine phosphatase: serB (JCM14722_14830).
- L-Homocysteine <=> L-Methionine. 5-Methyltetrahydrofolate + L-Homocysteine <=> Tetrahydrofolate + L-Methionine (R00946, EC 2.1.1.13). Catalysed by 5-methyltetrahydrofolate--homocysteine methyltransferase: JCM14722_19590.
- 2-(2'-Methylthio)ethylmalic acid <=> 3-(2'-Methylthio)ethylmalic acid (R08620, EC 4.2.1.170). Catalysed by 3-isopropylmalate/(R)-2-methylmalate dehydratase large subunit: leuC.
- 2-Oxo-5-methylthiopentanoic acid <=> Homomethionine. 2-Oxo-5-methylthiopentanoic acid + L-Amino acid <=> Homomethionine + 2-Oxo acid (R08622, EC 2.6.1.-). Catalysed by branched-chain amino acid aminotransferase: ilvE, JCM14722_04650.
- D-Glycerate <=> 2-Phospho-D-glycerate. D-Glycerate + ATP <=> 2-Phospho-D-glycerate + ADP (R08572, EC 2.7.1.165). Catalysed by glycerate 2-kinase: JCM14722_30620.
- 2-Phospho-D-glycerate <=> Phosphoenolpyruvate. 2-Phospho-D-glycerate <=> Phosphoenolpyruvate + H2O (R00658, EC 4.2.1.11). Catalysed by enolase 1/2/3: eno (JCM14722_19280).
- 2-Phospho-D-glycerate <=> 3-Phospho-D-glycerate (R01518, EC 5.4.2.11, 5.4.2.12). Catalysed by 2,3-bisphosphoglycerate-dependent phosphoglycerate mutase: gpmA (JCM14722_04890); 2,3-bisphosphoglycerate-independent phosphoglycerate mutase: gpmI (JCM14722_00520); 2,3-bisphosphoglycerate-independent phosphoglycerate mutase: apgM (JCM14722_03350).
- Ammonia <=> L-Glutamine. L-Glutamine + H2O <=> L-Glutamate + Ammonia (R00256, EC 3.5.1.2, 6.3.5.5). Catalysed by carbamoyl-phosphate synthase large subunit: carB; carbamoyl-phosphate synthase small subunit: carA; phosphoribosylformylglycinamidine synthase subunit PurQ / glutaminase: purQ (JCM14722_03060).
- L-Proline <=> (S)-1-Pyrroline-5-carboxylate. L-Proline + NAD+ <=> (S)-1-Pyrroline-5-carboxylate + NADH + H+ (R01248, EC 1.5.1.2). Catalysed by pyrroline-5-carboxylate reductase: proC (JCM14722_02680).
- L-Proline <=> (S)-1-Pyrroline-5-carboxylate. L-Proline + NADP+ <=> (S)-1-Pyrroline-5-carboxylate + NADPH + H+ (R01251, EC 1.5.1.2). Catalysed by pyrroline-5-carboxylate reductase: proC.
- L-Proline <=> (S)-1-Pyrroline-5-carboxylate. L-Proline + Quinone <=> (S)-1-Pyrroline-5-carboxylate + Hydroquinone (R01253, EC 1.5.5.2). Catalysed by RHH-type transcriptional regulator, proline utilization regulon repressor / proline dehydrogenase / delta 1-pyrroline-5-carboxylate dehydrogenase: putA (JCM14722_28770).
- ATP + Glycerol <=> ADP + sn-Glycerol 3-phosphate (R00847, EC 2.7.1.30). Catalysed by glycerol kinase: glpK (JCM14722_23000).
- CDP-diacylglycerol <=> Phosphatidylserine. CDP-diacylglycerol + L-Serine <=> CMP + Phosphatidylserine (R01800, EC 2.7.8.8). Catalysed by CDP-diacylglycerol---serine O-phosphatidyltransferase: pssA (JCM14722_04790).
- Phosphatidylserine <=> Phosphatidylethanolamine. Phosphatidylserine <=> Phosphatidylethanolamine + CO2 (R02055, EC 4.1.1.65). Catalysed by phosphatidylserine decarboxylase: psd (JCM14722_04800).
- Phosphatidate <=> CDP-diacylglycerol. CTP + Phosphatidate <=> Diphosphate + CDP-diacylglycerol (R01799, EC 2.7.7.41). Catalysed by phosphatidate cytidylyltransferase: cdsA (JCM14722_29080).
- Phosphatidate <=> 1-Acyl-sn-glycerol 3-phosphate. Phosphatidate + CoA <=> 1-Acyl-sn-glycerol 3-phosphate + Acyl-CoA (R02241, EC 2.3.1.51). Catalysed by 1-acyl-sn-glycerol-3-phosphate acyltransferase: JCM14722_29180.
- ADP <=> ATP. ATP + NDP <=> ADP + Nucleoside triphosphate (R00331, EC 2.7.4.6). Catalysed by nucleoside-diphosphate kinase: ndk (JCM14722_02670).
- L-Ornithine <=> L-Glutamate 5-semialdehyde. L-Ornithine + 2-Oxoglutarate <=> L-Glutamate 5-semialdehyde + L-Glutamate (R00667, EC 2.6.1.13). Catalysed by ornithine--oxo-acid transaminase: rocD (JCM14722_19320).
- L-Glutamate 5-semialdehyde <=> L-Glutamyl 5-phosphate. L-Glutamate 5-semialdehyde + Orthophosphate + NADP+ <=> L-Glutamyl 5-phosphate + NADPH + H+ (R03313, EC 1.2.1.41). Catalysed by glutamate-5-semialdehyde dehydrogenase: proA (JCM14722_27330).
- N-Acetyl-L-glutamate 5-semialdehyde <=> N-Acetyl-L-glutamate 5-phosphate. N-Acetyl-L-glutamate 5-semialdehyde + Orthophosphate + NADP+ <=> N-Acetyl-L-glutamate 5-phosphate + NADPH + H+ (R03443, EC 1.2.1.38). Catalysed by N-acetyl-gamma-glutamyl-phosphate reductase: argC (JCM14722_08870).
- sn-Glycerol 3-phosphate <=> Glycerone phosphate. sn-Glycerol 3-phosphate + NAD+ <=> Glycerone phosphate + NADH + H+ (R00842, EC 1.1.1.94). Catalysed by glycerol-3-phosphate dehydrogenase (NAD(P)+): gpsA (JCM14722_14180).
- sn-Glycerol 3-phosphate <=> Glycerone phosphate. sn-Glycerol 3-phosphate + NADP+ <=> Glycerone phosphate + NADPH + H+ (R00844, EC 1.1.1.94). Catalysed by glycerol-3-phosphate dehydrogenase (NAD(P)+): gpsA.
- sn-Glycerol 3-phosphate <=> Glycerone phosphate. sn-Glycerol 3-phosphate + FAD <=> Glycerone phosphate + FADH2 (R00848, EC 1.1.5.3). Catalysed by glycerol-3-phosphate dehydrogenase: JCM14722_22960; glycerol-3-phosphate dehydrogenase subunit B: JCM14722_22970.
- sn-Glycerol 3-phosphate <=> 1-Acyl-sn-glycerol 3-phosphate. Acyl phosphate + sn-Glycerol 3-phosphate <=> 1-Acyl-sn-glycerol 3-phosphate + Orthophosphate (R12241, EC 2.3.1.275). Catalysed by acyl phosphate:glycerol-3-phosphate acyltransferase: JCM14722_08140.
- D-Ribulose 5-phosphate <=> D-Xylulose 5-phosphate (R01529, EC 5.1.3.1). Catalysed by ribulose-phosphate 3-epimerase: rpe (JCM14722_28830).
- 2-Polyprenyl-6-methoxy-1,4-benzoquinone <=> 2-Polyprenyl-3-methyl-6-methoxy-1,4-benzoquinone. 2-Polyprenyl-6-methoxy-1,4-benzoquinone + S-Adenosyl-L-methionine <=> 2-Polyprenyl-3-methyl-6-methoxy-1,4-benzoquinone + S-Adenosyl-L-homocysteine (R08774). Catalysed by demethylmenaquinone methyltransferase / 2-methoxy-6-polyprenyl-1,4-benzoquinol methylase: ubiE.
- D-Fructose 6-phosphate <=> D-Fructose 1,6-bisphosphate. ATP + D-Fructose 6-phosphate <=> ADP + D-Fructose 1,6-bisphosphate (R00756, EC 2.7.1.11). Catalysed by 6-phosphofructokinase 1: pfkA_1 (JCM14722_15810), pfkA_2 (JCM14722_18020).
- D-Fructose 1,6-bisphosphate <=> Glycerone phosphate + D-Glyceraldehyde 3-phosphate (R01068, EC 4.1.2.13). Catalysed by fructose-bisphosphate aldolase, class II: JCM14722_11810; fructose-bisphosphate aldolase, class I: aroA'_2 (JCM14722_16700); fructose-bisphosphate aldolase / 2-amino-3,7-dideoxy-D-threo-hept-6-ulosonate synthase: aroA'_1 (JCM14722_05550), aroA'_3 (JCM14722_26380).
- D-Glyceraldehyde 3-phosphate <=> Glycerone phosphate (R01015, EC 5.3.1.1). Catalysed by triosephosphate isomerase (TIM): tpiA (JCM14722_01960).
- D-Glyceraldehyde 3-phosphate <=> 3-Phospho-D-glyceroyl phosphate. D-Glyceraldehyde 3-phosphate + Orthophosphate + NAD+ <=> 3-Phospho-D-glyceroyl phosphate + NADH + H+ (R01061, EC 1.2.1.12). Catalysed by glyceraldehyde 3-phosphate dehydrogenase (phosphorylating): gap-2 (JCM14722_00990), JCM14722_15100.
- D-Glyceraldehyde 3-phosphate + D-Fructose 6-phosphate <=> D-Erythrose 4-phosphate + D-Xylulose 5-phosphate. D-Fructose 6-phosphate + D-Glyceraldehyde 3-phosphate <=> D-Erythrose 4-phosphate + D-Xylulose 5-phosphate (R01067, EC 2.2.1.1). Catalysed by transketolase: JCM14722_05320, tktB (JCM14722_05330), tkt (JCM14722_19530).
- D-Glyceraldehyde 3-phosphate + Sedoheptulose 7-phosphate <=> D-Xylulose 5-phosphate + D-Ribose 5-phosphate. Sedoheptulose 7-phosphate + D-Glyceraldehyde 3-phosphate <=> D-Ribose 5-phosphate + D-Xylulose 5-phosphate (R01641, EC 2.2.1.1). Catalysed by transketolase: JCM14722_05320, tktB, tkt.
- D-Ribose 5-phosphate <=> 5-Phospho-alpha-D-ribose 1-diphosphate. ATP + D-Ribose 5-phosphate <=> AMP + 5-Phospho-alpha-D-ribose 1-diphosphate (R01049, EC 2.7.6.1). Catalysed by ribose-phosphate pyrophosphokinase: prsA (JCM14722_26110).
- D-Ribose 5-phosphate <=> D-Ribulose 5-phosphate (R01056, EC 5.3.1.6). Catalysed by ribose 5-phosphate isomerase B: JCM14722_19540.
- D-Glyceraldehyde 3-phosphate + Sedoheptulose 7-phosphate <=> D-Erythrose 4-phosphate + D-Fructose 6-phosphate. Sedoheptulose 7-phosphate + D-Glyceraldehyde 3-phosphate <=> D-Erythrose 4-phosphate + D-Fructose 6-phosphate (R08575, EC 2.2.1.2). Catalysed by transaldolase: JCM14722_14230.
- D-Fructose 6-phosphate <=> D-Fructose 1,6-bisphosphate. D-Fructose 1,6-bisphosphate + H2O <=> D-Fructose 6-phosphate + Orthophosphate (R00762, EC 3.1.3.11). Catalysed by fructose-1,6-bisphosphatase II: glpX (JCM14722_19520); fructose-1,6-bisphosphatase I: fbp (JCM14722_00230).
- L-Aspartate 4-semialdehyde + 6-Deoxy-5-ketofructose 1-phosphate <=> 2-Amino-3,7-dideoxy-D-threo-hept-6-ulosonic acid. L-Aspartate 4-semialdehyde + 6-Deoxy-5-ketofructose 1-phosphate <=> 2-Amino-3,7-dideoxy-D-threo-hept-6-ulosonic acid + Hydroxypyruvaldehyde phosphate (R08568, EC 2.2.1.10). Catalysed by fructose-bisphosphate aldolase / 2-amino-3,7-dideoxy-D-threo-hept-6-ulosonate synthase: aroA'_1, aroA'_3.
- 2-Amino-3,7-dideoxy-D-threo-hept-6-ulosonic acid <=> 3-Dehydroquinate. 2-Amino-3,7-dideoxy-D-threo-hept-6-ulosonic acid + H2O + NAD+ <=> 3-Dehydroquinate + Ammonia + NADH + H+ (R08569, EC 1.4.1.24). Catalysed by 3-dehydroquinate synthase II: JCM14722_26370.
- L-2-Aminoadipate <=> 2-Oxoadipate. L-2-Aminoadipate + 2-Oxoglutarate <=> 2-Oxoadipate + L-Glutamate (R01939, EC 2.6.1.39). Catalysed by 2-aminoadipate transaminase: JCM14722_05800.
- 2-Oxoadipate <=> Glutaryl-CoA. 2-Oxoadipate + CoA + NAD+ <=> Glutaryl-CoA + CO2 + NADH + H+ (R01933, EC 1.2.1.-). Catalysed by dihydrolipoyl dehydrogenase: lpdA.
- Indole <=> L-Tryptophan. L-Serine + Indole <=> L-Tryptophan + H2O (R00674, EC 4.2.1.20). Catalysed by tryptophan synthase alpha chain: trpA; tryptophan synthase beta chain: trpB-2; tryptophan synthase beta chain: trpB2.
- L-Arginine <=> Agmatine. L-Arginine <=> Agmatine + CO2 (R00566, EC 4.1.1.19). Catalysed by arginine decarboxylase: speA (JCM14722_30450).
- Agmatine <=> Putrescine. Agmatine + H2O <=> Putrescine + Urea (R01157, EC 3.5.3.11). Catalysed by agmatinase: JCM14722_25990, JCM14722_30420.
- Agmatine <=> N1-[(S)-3-amino-3-carboxypropyl]agmatine. N1-[(S)-3-amino-3-carboxypropyl]agmatine + NADP+ + H2O <=> Agmatine + L-Aspartate 4-semialdehyde + NADPH + H+ (R13291, EC 1.5.1.55). Catalysed by carboxyaminopropylagmatine dehydrogenase: lys1 (JCM14722_30440).
- N1-[(S)-3-amino-3-carboxypropyl]agmatine <=> N1-(3-Aminopropyl)agmatine. N1-[(S)-3-amino-3-carboxypropyl]agmatine <=> N1-(3-Aminopropyl)agmatine + CO2 (R13284, EC 4.1.1.127). Catalysed by carboxyaminopropylagmatine decarboxylase: nspC (JCM14722_30430).
- Prephenate <=> 3-(4-Hydroxyphenyl)pyruvate. Prephenate + NAD+ <=> 3-(4-Hydroxyphenyl)pyruvate + CO2 + NADH + H+ (R01728, EC 1.3.1.12). Catalysed by prephenate dehydrogenase: JCM14722_26340.
- Isocitrate <=> Oxalosuccinate. Isocitrate + NADP+ <=> Oxalosuccinate + NADPH + H+ (R01899, EC 1.1.1.42). Catalysed by isocitrate dehydrogenase: icd (JCM14722_26900).
- Oxalosuccinate <=> 2-Oxoglutarate. Oxalosuccinate <=> 2-Oxoglutarate + CO2 (R00268, EC 1.1.1.42). Catalysed by isocitrate dehydrogenase: icd.
- (S)-Malate <=> Fumarate. (S)-Malate <=> Fumarate + H2O (R01082, EC 4.2.1.2). Catalysed by fumarate hydratase subunit alpha: JCM14722_05840, JCM14722_09100; fumarate hydratase subunit beta: JCM14722_05830, JCM14722_09110; fumarate hydratase, class II: fumC2 (JCM14722_17350).
- D-Glucose 1-phosphate <=> alpha-D-Glucose 6-phosphate (R00959, EC 5.4.2.2). Catalysed by phosphomannomutase / phosphoglucomutase: JCM14722_30230.
- alpha-D-Glucose 6-phosphate <=> beta-D-Glucose 6-phosphate (R02739, EC 5.3.1.9). Catalysed by glucose-6-phosphate isomerase: pgi (JCM14722_20510).
- alpha-D-Glucose 6-phosphate <=> beta-D-Fructose 6-phosphate (R02740, EC 5.3.1.9). Catalysed by glucose-6-phosphate isomerase: pgi.
- alpha-D-Glucose 6-phosphate <=> D-Fructose 6-phosphate (R13199, EC 5.3.1.9). Catalysed by glucose-6-phosphate isomerase: pgi.
- D-Glucose 1-phosphate <=> D-Glucose 6-phosphate (R08639, EC 5.4.2.2). Catalysed by phosphomannomutase / phosphoglucomutase: JCM14722_30230.
- D-Glucose 6-phosphate <=> D-Fructose 6-phosphate (R00771, EC 5.3.1.9). Catalysed by glucose-6-phosphate isomerase: pgi.
- 1D-myo-Inositol 3-phosphate <=> myo-Inositol. 1D-myo-Inositol 3-phosphate + H2O <=> myo-Inositol + Orthophosphate (R01187, EC 3.1.3.25). Catalysed by myo-inositol-1(or 4)-monophosphatase: suhB (JCM14722_01920).
- Starch <=> D-Glucose 1-phosphate. Starch + Orthophosphate <=> Amylose + D-Glucose 1-phosphate (R02111, EC 2.4.1.1). Catalysed by glycogen phosphorylase/synthase: JCM14722_30360.
- Starch <=> Maltose + Dextrin. Starch <=> Dextrin + Maltose (R02112, EC 3.2.1.1). Catalysed by alpha-amylase: JCM14722_30370.
- Maltodextrin <=> Maltose. Maltodextrin + H2O <=> Maltose (R11262, EC 3.2.1.1). Catalysed by alpha-amylase: JCM14722_30370.
- L-Homoserine <=> O-Succinyl-L-homoserine. Succinyl-CoA + L-Homoserine <=> CoA + O-Succinyl-L-homoserine (R01777, EC 2.3.1.46). Catalysed by homoserine O-acetyltransferase/O-succinyltransferase: metX (JCM14722_19420).
- Succinate <=> Succinyl-CoA. ATP + Succinate + CoA <=> ADP + Orthophosphate + Succinyl-CoA (R00405, EC 6.2.1.5). Catalysed by succinyl-CoA synthetase alpha subunit: sucCD (JCM14722_01620).
- Succinate <=> Fumarate. Quinone + Succinate <=> Hydroquinone + Fumarate (R02164, EC 1.3.5.1). Catalysed by succinate dehydrogenase flavoprotein subunit: fdrA_1 (JCM14722_05860), fdrA_2 (JCM14722_09080); succinate dehydrogenase iron-sulfur subunit: frdB_1 (JCM14722_05850), frdB_2 (JCM14722_09090); succinate dehydrogenase subunit C: frdC_1 (JCM14722_05870), frdC_2 (JCM14722_09070).
- L-Threonine <=> Glycine. L-Threonine <=> Glycine + Acetaldehyde (R00751, EC 4.1.2.48). Catalysed by threonine aldolase: ltaE (JCM14722_26650).
- Aminofructose 6-phosphate <=> Iminoerythrose 4-phosphate. Aminofructose 6-phosphate + D-Ribose 5-phosphate <=> Iminoerythrose 4-phosphate + Sedoheptulose 7-phosphate (R06590, EC 2.2.1.1). Catalysed by transketolase: JCM14722_05320, tktB, tkt.
- AMP <=> ADP. ATP + AMP <=> 2 ADP (R00127, EC 2.7.4.3). Catalysed by adenylate kinase: adk (JCM14722_02430).
- IMP <=> 1-(5'-Phosphoribosyl)-5-formamido-4-imidazolecarboxamide. IMP + H2O <=> 1-(5'-Phosphoribosyl)-5-formamido-4-imidazolecarboxamide (R01127, EC 3.5.4.10). Catalysed by phosphoribosylaminoimidazolecarboxamide formyltransferase / IMP cyclohydrolase: JCM14722_08110.
- IMP <=> Xanthosine 5'-phosphate. IMP + NAD+ + H2O <=> Xanthosine 5'-phosphate + NADH + H+ (R01130, EC 1.1.1.205). Catalysed by IMP dehydrogenase: guaB (JCM14722_27500).
- Xanthosine 5'-phosphate <=> Xanthine. Xanthosine 5'-phosphate + Diphosphate <=> Xanthine + 5-Phospho-alpha-D-ribose 1-diphosphate (R02142, EC 2.4.2.22, 2.4.2.8). Catalysed by hypoxanthine phosphoribosyltransferase: hpt (JCM14722_19620); xanthine phosphoribosyltransferase: gpt (JCM14722_03460).
- Xanthosine 5'-phosphate <=> Xanthosine. Xanthosine 5'-phosphate + H2O <=> Xanthosine + Orthophosphate (R02719, EC 3.1.3.5). Catalysed by 5'/3'-nucleotidase: surE (JCM14722_00980).
- Xanthosine <=> Xanthine. Xanthosine + Orthophosphate <=> Xanthine + alpha-D-Ribose 1-phosphate (R02297, EC 2.4.2.1). Catalysed by purine-nucleoside phosphorylase: deoD (JCM14722_31050); purine/pyrimidine-nucleoside phosphorylase: JCM14722_24120.
- L-Asparagine <=> L-Aspartate. L-Asparagine + H2O <=> L-Aspartate + Ammonia (R00485, EC 3.5.1.1). Catalysed by L-asparaginase: ansA (JCM14722_16270).
- Sulfate <=> Adenylyl sulfate. ATP + Sulfate <=> Diphosphate + Adenylyl sulfate (R00529, EC 2.7.7.4). Catalysed by sulfate adenylyltransferase: sat (JCM14722_15730), sopT (JCM14722_30100).
- L-Asparagine <=> L-Aspartate. ATP + L-Aspartate + L-Glutamine + H2O <=> AMP + Diphosphate + L-Asparagine + L-Glutamate (R00578, EC 6.3.5.4). Catalysed by asparagine synthase (glutamine-hydrolysing): JCM14722_22610.
- Ethanol <=> Acetaldehyde. Ethanol + NAD+ <=> Acetaldehyde + NADH + H+ (R00754, EC 1.1.1.1). Catalysed by alcohol dehydrogenase: JCM14722_03920, JCM14722_31250; alcohol dehydrogenase: JCM14722_31280.
- 5-Phosphoribosylamine <=> 5-Phospho-alpha-D-ribose 1-diphosphate. 5-Phosphoribosylamine + Diphosphate + L-Glutamate <=> L-Glutamine + 5-Phospho-alpha-D-ribose 1-diphosphate + H2O (R01072, EC 2.4.2.14). Catalysed by amidophosphoribosyltransferase: purF (JCM14722_07050).
- L-Leucine <=> 4-Methyl-2-oxopentanoate. L-Leucine + 2-Oxoglutarate <=> 4-Methyl-2-oxopentanoate + L-Glutamate (R01090, EC 2.6.1.42). Catalysed by branched-chain amino acid aminotransferase: ilvE, JCM14722_04650.
- alpha-D-Glucose <=> beta-D-Glucose (R01602, EC 5.1.3.3). Catalysed by aldose 1-epimerase: galM (JCM14722_24180).
- Apo-[acyl-carrier protein] <=> Acyl-carrier protein. CoA + Apo-[acyl-carrier protein] <=> Adenosine 3',5'-bisphosphate + Acyl-carrier protein (R01625, EC 2.7.8.7). Catalysed by holo-[acyl-carrier protein] synthase: acpS (JCM14722_01060).
- N-Acetylornithine <=> N-Acetyl-L-glutamate 5-semialdehyde. N-Acetylornithine + 2-Oxoglutarate <=> N-Acetyl-L-glutamate 5-semialdehyde + L-Glutamate (R02283, EC 2.6.1.11). Catalysed by acetylornithine/N-succinyldiaminopimelate aminotransferase: argD (JCM14722_02560).
- 5-Phosphoribosylamine <=> 5'-Phosphoribosylglycinamide. ATP + 5-Phosphoribosylamine + Glycine <=> ADP + Orthophosphate + 5'-Phosphoribosylglycinamide (R04144, EC 6.3.4.13). Catalysed by phosphoribosylamine---glycine ligase: purD (JCM14722_18380).
- 5'-Phosphoribosylglycinamide <=> 5'-Phosphoribosyl-N-formylglycinamide. 10-Formyltetrahydrofolate + 5'-Phosphoribosylglycinamide <=> Tetrahydrofolate + 5'-Phosphoribosyl-N-formylglycinamide (R04325, EC 2.1.2.2). Catalysed by phosphoribosylglycinamide formyltransferase 1: purN (JCM14722_14370).
- 5'-Phosphoribosyl-N-formylglycinamide <=> 2-(Formamido)-N1-(5'-phosphoribosyl)acetamidine. ATP + 5'-Phosphoribosyl-N-formylglycinamide + L-Glutamine + H2O <=> ADP + Orthophosphate + 2-(Formamido)-N1-(5'-phosphoribosyl)acetamidine + L-Glutamate (R04463, EC 6.3.5.3). Catalysed by phosphoribosylformylglycinamidine synthase subunit PurQ / glutaminase: purQ; phosphoribosylformylglycinamidine synthase subunit PurSL: purL (JCM14722_13680).
- 2-(Formamido)-N1-(5'-phosphoribosyl)acetamidine <=> Aminoimidazole ribotide. ATP + 2-(Formamido)-N1-(5'-phosphoribosyl)acetamidine <=> ADP + Orthophosphate + Aminoimidazole ribotide (R04208, EC 6.3.3.1). Catalysed by phosphoribosylformylglycinamidine cyclo-ligase: purM (JCM14722_12080).
- 5-Carboxyamino-1-(5-phospho-D-ribosyl)imidazole <=> 1-(5-Phospho-D-ribosyl)-5-amino-4-imidazolecarboxylate (R07405, EC 5.4.99.18). Catalysed by 5-(carboxyamino)imidazole ribonucleotide mutase: purE (JCM14722_18370).
- 1-(5-Phospho-D-ribosyl)-5-amino-4-imidazolecarboxylate <=> 1-(5'-Phosphoribosyl)-5-amino-4-(N-succinocarboxamide)-imidazole. ATP + 1-(5-Phospho-D-ribosyl)-5-amino-4-imidazolecarboxylate + L-Aspartate <=> ADP + Orthophosphate + 1-(5'-Phosphoribosyl)-5-amino-4-(N-succinocarboxamide)-imidazole (R04591, EC 6.3.2.6). Catalysed by phosphoribosylaminoimidazole-succinocarboxamide synthase: purC (JCM14722_06770).
- 1-(5'-Phosphoribosyl)-5-amino-4-(N-succinocarboxamide)-imidazole <=> 1-(5'-Phosphoribosyl)-5-amino-4-imidazolecarboxamide. 1-(5'-Phosphoribosyl)-5-amino-4-(N-succinocarboxamide)-imidazole <=> Fumarate + 1-(5'-Phosphoribosyl)-5-amino-4-imidazolecarboxamide (R04559, EC 4.3.2.2). Catalysed by adenylosuccinate lyase: purB (JCM14722_24600).
- 1-(5'-Phosphoribosyl)-5-amino-4-imidazolecarboxamide <=> 1-(5'-Phosphoribosyl)-5-formamido-4-imidazolecarboxamide. 10-Formyltetrahydrofolate + 1-(5'-Phosphoribosyl)-5-amino-4-imidazolecarboxamide <=> Tetrahydrofolate + 1-(5'-Phosphoribosyl)-5-formamido-4-imidazolecarboxamide (R04560, EC 2.1.2.3). Catalysed by phosphoribosylaminoimidazolecarboxamide formyltransferase / IMP cyclohydrolase: JCM14722_08110.
- 2-Octaprenyl-6-methoxy-1,4-benzoquinone <=> 2-Octaprenyl-3-methyl-6-methoxy-1,4-benzoquinone. 2-Octaprenyl-6-methoxy-1,4-benzoquinone + S-Adenosyl-L-methionine <=> 2-Octaprenyl-3-methyl-6-methoxy-1,4-benzoquinone + S-Adenosyl-L-homocysteine (R04990). Catalysed by demethylmenaquinone methyltransferase / 2-methoxy-6-polyprenyl-1,4-benzoquinol methylase: ubiE.
- UDP-glucose <=> D-Glucose 1-phosphate. UTP + D-Glucose 1-phosphate <=> Diphosphate + UDP-glucose (R00289, EC 2.7.7.9). Catalysed by UTP--glucose-1-phosphate uridylyltransferase: galU (JCM14722_06480), JCM14722_10170.
- UDP-glucose <=> Amylose. UDP-glucose + Amylose <=> UDP + Amylose (R00292, EC 2.4.1.11). Catalysed by glycogen phosphorylase/synthase: JCM14722_30360.
- D-Fructose <=> D-Fructose 6-phosphate. ATP + D-Fructose <=> ADP + D-Fructose 6-phosphate (R00760, EC 2.7.1.4). Catalysed by fructokinase: JCM14722_15370.
- UDP-glucose <=> alpha,alpha'-Trehalose 6-phosphate. UDP-glucose + alpha-D-Glucose 6-phosphate <=> UDP + alpha,alpha'-Trehalose 6-phosphate (R02737, EC 2.4.1.15). Catalysed by trehalose 6-phosphate synthase: JCM14722_23370.
- Enzyme N6-(dihydrolipoyl)lysine + NAD+ <=> Enzyme N6-(lipoyl)lysine + NADH + H+ (R07618, EC 1.8.1.4). Catalysed by dihydrolipoyl dehydrogenase: lpdA.

[Other genes on the map]
- plsX (JCM14722_12580): phosphate acyltransferase [K03621; EC 2.3.1.274]

The pathway described above: Biosynthesis of secondary metabolites - Pseudodesulfovibrio portus
KEGG pathway ppor01110

[Modules complete in this genome]
- Lysine biosynthesis, DAP aminotransferase pathway, aspartate => lysine (M00527)
- Valine/isoleucine biosynthesis, pyruvate => valine / 2-oxobutanoate => isoleucine (M00019)
- Cysteine biosynthesis, serine => cysteine (M00021)
- Tryptophan biosynthesis, chorismate => tryptophan (M00023)
- Leucine biosynthesis, 2-oxoisovalerate => 2-oxoisocaproate (M00432)
- Heme biosynthesis, archaea, siroheme => heme (M00847)
- dTDP-L-Rha biosynthesis, Glc-1P => dTDP-L-Rha (M00793)

[Related pathways]
- Glycolysis / Gluconeogenesis; Citrate cycle (TCA cycle); Pentose phosphate pathway; Ascorbate and aldarate metabolism; Ubiquinone and other terpenoid-quinone biosynthesis; Arginine biosynthesis; Purine metabolism; Alanine, aspartate and glutamate metabolism; Glycine, serine and threonine metabolism; Monobactam biosynthesis; Cysteine and methionine metabolism; Valine, leucine and isoleucine degradation; Valine, leucine and isoleucine biosynthesis; Lysine biosynthesis; Carbapenem biosynthesis; Histidine metabolism; Tryptophan metabolism; Phenylalanine, tyrosine and tryptophan biosynthesis; Novobiocin biosynthesis; Cyanoamino acid metabolism; Starch and sucrose metabolism; Streptomycin biosynthesis; Polyketide sugar unit biosynthesis; Acarbose and validamycin biosynthesis; Glycerophospholipid metabolism; Glyoxylate and dicarboxylate metabolism; Butanoate metabolism; Riboflavin metabolism; Pantothenate and CoA biosynthesis; Porphyrin metabolism; Terpenoid backbone biosynthesis
